# Cardiolipin Biosynthesis CL(i-14:0/16:0/19:0/i-19:0) (SMP0315662)

Organism: Mus musculus
Category: Metabolite Pathway / Metabolic

## Description
Cardiolipin (CL) is an important component of the inner mitochondrial membrane where it constitutes about 20% of the total lipid composition. It is essential for the optimal function of numerous enzymes that are involved in mitochondrial energy metabolism (Wikipedia). Cardiolipin biosynthesis occurs mainly in the mitochondria, but there also exists an alternative synthesis route for CDP-diacylglycerol that takes place in the endoplasmic reticulum. This second route may supplement this pathway. All membrane-localized enzymes are coloured dark green in the image. First, dihydroxyacetone phosphate (or glycerone phosphate) from glycolysis is used by the cytosolic enzyme glycerol-3-phosphate dehydrogenase [NAD(+)] to synthesize sn-glycerol 3-phosphate. Second, the mitochondrial outer membrane enzyme glycerol-3-phosphate acyltransferase esterifies an acyl-group to the sn-1 position of sn-glycerol 3-phosphate to form 1-acyl-sn-glycerol 3-phosphate (lysophosphatidic acid or LPA). Third, the enzyme 1-acyl-sn-glycerol-3-phosphate acyltransferase converts LPA into phosphatidic acid (PA or 1,2-diacyl-sn-glycerol 3-phosphate) by esterifying an acyl-group to the sn-2 position of the glycerol backbone. PA is then transferred to the inner mitochondrial membrane to continue cardiolipin synthesis. Fourth, magnesium-dependent phosphatidate cytidylyltransferase catalyzes the conversion of PA into CDP-diacylglycerol. Fifth, CDP-diacylglycerol--glycerol-3-phosphate 3-phosphatidyltransferase synthesizes phosphatidylglycerophosphate (PGP). Sixth, phosphatidylglycerophosphatase and protein-tyrosine phosphatase dephosphorylates PGP to form phosphatidylglycerol (PG). Last, cardiolipin synthase catalyzes the synthesis of cardiolipin by transferring a phosphatidyl group from a second CDP-diacylglycerol to PG. It requires a divalent metal cation cofactor.

## References
PMID 3027100, PMID 3755721, PMID 3015943, PMID 1721057, PMID 16682971, PMID 16141072